156 (SBRG/bigg_models): Unassigned
Organism: an organism or community that the file does not name
28 reactions and 33 genes.

1. Aconitate isomerase (spontaneous), EC 5.3.3.7
   trans-Aconitate <-> cis-Aconitate  (cytosol)
   Genes: none (spontaneous)

2. Trans-aconitate methyltransferase, EC 2.1.1.144
   trans-Aconitate + S-Adenosyl-L-methionine -> S-Adenosyl-L-homocysteine + E-3-carboxy-2-pentenedioate 6-methyl ester  (cytosol)
   Genes: LF82_2217

3. Apolipoprotein N-acyltransferase (phosphatidylethanolamine, periplasm)
   applipoprotein + phosphatidylethanolamine (dihexadecanoyl, n-C16:0) -> 2-Acyl-sn-glycero-3-phosphoethanolamine (n-C16:0) + lipoprotein  (periplasm)
   Genes: LF82_1210 and LF82_1221

4. Apolipoprotein N-acyltransferase (phosphatidylglycerol, periplasm)
   Phosphatidylglycerol (dihexadecanoyl, n-C16:0) + applipoprotein -> 2-Acyl-sn-glycero-3-phosphoglycerol (n-C16:0) + lipoprotein  (periplasm)
   Genes: LF82_1210 and LF82_1221

5. ATP maintenance requirement, EC 3.6.1.15, 3.6.1.3, 3.6.1.5
   ATP + H2O -> H+ + ADP + Phosphate  (cytosol)

6. Catalase, EC 1.11.1.21, 1.11.1.6
   2 Hydrogen peroxide -> O2 + 2 H2O  (cytosol)
   Genes: LF82_1136 or LF82_1137 Closed in the default model.

7. Carbamate kinase, EC 2.7.2.2
   Ammonium + ATP + CO2 <-> Carbamoyl phosphate + ADP + 2 H+  (cytosol)
   Genes: LF82_2569 or LF82_2518 or LF82_3644

8. Choline dehydrogenase, EC 1.1.1, 1.1.1.1
   NAD+ + Choline -> Betaine aldehyde + NADH + H+  (cytosol)
   Genes: LF82_0219

9. Betaine-aldehyde dehydrogenase, EC 1.2.1.8
   NAD+ + Betaine aldehyde + H2O -> NADH + Glycine betaine + 2 H+  (cytosol)
   Genes: LF82_0220

10. Betaine-aldehyde dehydrogenase, EC 1.2.1.8
   H2O + Betaine aldehyde + NADP+ -> NADPH + 2 H+ + Glycine betaine  (cytosol)
   Genes: LF82_0220

11. Cyanide sulfurtransferase, EC 2.8.1.1
   Hydrogen cyanide + Thiosulfate -> H+ + Sulfite + Thiocyanate  (cytosol)
   Genes: LF82_0867

12. DsbA protein reoxidation reaction (aerobic)
   periplasmic protein disulfide isomerase I (reduced) [periplasm] + Ubiquinone-8 [cytosol] -> Ubiquinol-8 [cytosol] + periplasmic protein disulfide isomerase I (oxidized) [periplasm]
   Genes: LF82_0521 and LF82_0522

13. DsbA protein reoxidation reaction (anaerobic)
   periplasmic protein disulfide isomerase I (reduced) [periplasm] + Menaquinone 8 [cytosol] -> Menaquinol 8 [cytosol] + periplasmic protein disulfide isomerase I (oxidized) [periplasm]
   Genes: LF82_0521 and LF82_0522

14. DsbC:glutathione thiotransferase
   2 Reduced glutathione + protein disulfide isomerase II (oxidized) -> Oxidized glutathione + protein disulfide isomerase II (reduced)  (periplasm)
   Genes: LF82_0523

15. DsbD reductase
   Reduced thioredoxin + fused thiol:disulfide interchange protein (oxidized) -> fused thiol:disulfide interchange protein (reduced) + Oxidized thioredoxin  (cytosol)
   Genes: (LF82_0491 and LF82_2324) or (LF82_0491 and LF82_2322)

16. DsbG:glutathione thiotransferase
   periplasmic disulfide isomerase/thiol-disulphide oxidase (oxidized) + 2 Reduced glutathione -> periplasmic disulfide isomerase/thiol-disulphide oxidase (reduced) + Oxidized glutathione  (periplasm)
   Genes: LF82_0524

17. Flavodoxin reductase (NADPH)
   NADPH + 2 flavodoxin semi oxidized -> H+ + 2 Flavodoxin reduced + NADP+  (cytosol)
   Genes: (LF82_0676 and LF82_0730) or (LF82_0677 and LF82_0730)

18. Glutaredoxin reductase, EC 1.8.4.2
   2 Reduced glutathione + glutaredoxin (oxidized) -> glutaredoxin (reduced) + Oxidized glutathione  (cytosol)
   Genes: LF82_0927 or LF82_0928 or LF82_0929 or LF82_0926

19. Glutathione peridoxase, EC 1.11.1.9
   Hydrogen peroxide + 2 Reduced glutathione -> 2 H2O + Oxidized glutathione  (cytosol)
   Genes: LF82_0251

20. HCO3 equilibration reaction, EC 4.2.1.1
   CO2 + H2O <-> Bicarbonate + H+  (cytosol)
   Genes: LF82_0264

21. Oxamate transcarbamoylase, EC 2.1.3.5
   Phosphate + Oxalureate -> Oxamate + Carbamoyl phosphate  (cytosol)

22. Phosphonate hydrogenase (periplasm)
   H2O + Phosphonate -> H2 + Phosphate  (periplasm)
   Genes: LF82_1656

23. Selenophosphate synthase, EC 2.7.9.3
   H2O + Selenide + ATP -> Selenophosphate + AMP + Phosphate  (cytosol)
   Genes: LF82_2113

24. Superoxide dismutase, EC 1.15.1.1
   2 H+ + 2 Superoxide anion -> O2 + Hydrogen peroxide  (cytosol)
   Genes: LF82_2147 or LF82_2148 Closed in the default model.

25. Superoxide dismutase, EC 1.15.1.1
   2 H+ + 2 Superoxide anion -> Hydrogen peroxide + O2  (periplasm)
   Genes: LF82_2149 Closed in the default model.

26. Hydrogen peroxide reductase (thioredoxin), EC 1.11.1.15, 1.11.1.16
   Hydrogen peroxide + Reduced thioredoxin -> 2 H2O + Oxidized thioredoxin  (cytosol)
   Genes: (LF82_0209 and LF82_2322) or (LF82_0209 and LF82_2324) or LF82_0251

27. Uricase, EC 1.7.3.3
   2 H2O + O2 + Urate -> Hydrogen peroxide + Allantoin + CO2  (cytosol)

28. Flavodoxin reductase (NADPH), EC 1.19.1.1, 1.19.1.
   NADPH + H+ + flavodoxin-oxidized -> flavodoxin-reduced + NADP+  (cytosol)
   Genes: (LF82_0676 and LF82_0730) or (LF82_0677 and LF82_0730)

Genes: LF82_2217, LF82_1210, LF82_1221, LF82_0220, LF82_1136, LF82_1137, LF82_2569, LF82_2518, LF82_3644, LF82_0219, LF82_0867, LF82_0521, LF82_0522, LF82_0523, LF82_0491, LF82_2324, LF82_2322, LF82_0524, LF82_0676, LF82_0730, LF82_0677, LF82_0927, LF82_0928, LF82_0929, LF82_0926, LF82_0251, LF82_0264, LF82_1656, LF82_2113, LF82_2147, LF82_2148, LF82_2149, LF82_0209